TRUNC_050 (petemeng/metagenomics-best-practices): S-methyl-5-thio-alpha-D-ribose 1-phosphate degradation III
Organism: an organism or community that the file does not name
3 reactions and 2 genes.

- MTTL + O-Acetyl-L-homoserine → H+ + L-Methionine + Acetate in the cytosol. O-acetyl-L-homoserine:methanethiol 3-amino-3-carboxypropyltransferase (EC 2.5.1.49), encoded by TRUNC_050__k141_21507_10.
- O-Acetyl-L-homoserine + H2S → Homocysteine + Acetate in the cytosol. O-acetyl-L-homoserine:hydrogen sulfide S-(3-amino-3-carboxypropyl)transferase (EC 2.5.1.49), encoded by TRUNC_050__k141_21507_10.
- O-Acetyl-L-serine + H2S2O3 + trdrd → H+ + Acetate + L-Cysteine + Sulfite + trdox in the cytosol. O3-acetyl-L-serine:thiosulfate 2-amino-2-carboxyethyltransferase (reducing, L-cysteine-forming) (EC 2.5.1.47), encoded by TRUNC_050__k141_21507_10 or TRUNC_050__k141_50134_80.

Genes: TRUNC_050__k141_21507_10, TRUNC_050__k141_50134_80